Escherichia coli K12 SEED model (ModelSEED/ProjectNotebooks): Porphyrin and chlorophyll metabolism
Organism: Escherichia coli K-12
22 reactions and 19 genes.
The model file names no subsystems; reactions are grouped by the subsystem or pathway that their identifiers have in BiGG, VMH, KEGG or MetaCyc, so a group may be only a fragment of its pathway.

reaction | equation | compartment | EC | gene rule | PMID
ATP:cobinamide Cobeta-adenosyltransferase | ATP + Cobinamide ⇌ Triphosphate + Adenosyl cobinamide | cytosol | 2.5.1.17 | peg.1257 | -
cob(I)alamin adenosyltransferase | ATP + Cbl ⇌ Calomide + Triphosphate | cytosol | 2.5.1.17 | peg.1257 | -
Adenosyl cobinamide kinase | ATP + Adenosyl cobinamide → ADP + H+ + Adenosyl cobinamide phosphate | cytosol | 2.7.1.156 | peg.1967 | -
Adenosyl cobinamide phosphate guanyltransferase | GTP + H+ + Adenosyl cobinamide phosphate → PPi + Adenosylcobinamide-GDP | cytosol | 2.7.7.62 | peg.1967 | -
Adenosylcobalamin 5'-phosphate synthase | alpha-Ribazole + Adenosylcobinamide-GDP → GMP + Calomide | cytosol | 2.7.8.26 | peg.1966 | -
Protoporphyrin ferro-lyase | Protoporphyrin + Fe2+ → Heme + 2 H+ | cytosol | 4.99.1.1 | peg.471 | -
Heme O synthase | H2O + Heme + Farnesyldiphosphate → PPi + hemeO | cytosol | 2.5.1.- | peg.425 | -
Fe(II):oxygen oxidoreductase | O2 + 4 H+ + 4 Fe2+ → 2 H2O + 4 fe3 | cytosol | 1.16.3.1 | peg.123 | -
(S)-4-Amino-5-oxopentanoate 4,5-aminomutase | 5-Aminolevulinate ⇌ L-Glutamate1-semialdehyde | cytosol | 5.4.3.8 | peg.155 | -
Nicotinate-nucleotide:dimethylbenzimidazole | Nicotinate ribonucleotide + Dimethylbenzimidazole → H+ + Niacin + alpha-Ribazole 5'-phosphate | cytosol | 2.4.2.21 | peg.1965 | -
alpha-ribazole 5-phosphate phosphatase | H2O + alpha-Ribazole 5'-phosphate → Phosphate + H+ + alpha-Ribazole | cytosol | 3.1.3.73 | peg.639 | -
5-Aminolevulinate hydro-lyase(adding 5-aminolevulinate and | 2 5-Aminolevulinate → 2 H2O + H+ + Porphobilinogen | cytosol | 4.2.1.24 | peg.366 | -
Porphobilinogen ammonia-lyase (polymerizing) | H2O + 4 Porphobilinogen → 4 NH3 + Hydroxymethylbilane | cytosol | 2.5.1.61 | peg.3730 | -
Hydroxymethylbilane hydro-lyase(cyclizing) | Hydroxymethylbilane → H2O + UroporphyrinogenIII | cytosol | 4.2.1.75 | peg.3729 | -
S-Adenosyl-L-methionine:uroporphyrin-III C-methyltransferase | 2 S-Adenosyl-L-methionine + UroporphyrinogenIII → 2 S-Adenosyl-homocysteine + 2 H+ + Precorrin 2 | cytosol | 2.1.1.107 | (peg.3728) or (peg.3303) | -
S-Adenosyl-L-methionine:uroporphyrin-III C-methyltransferase | NAD + Precorrin 2 → NADH + H+ + Sirohydrochlorin | cytosol | 1.3.1.76 | peg.3303 | -
S-Adenosyl-L-methionine:uroporphyrin-III C-methyltransferase | Sirohydrochlorin + Fe2+ → 2 H+ + Siroheme | cytosol | 4.99.1.4 | peg.3303 | -
Uroporphyrinogen-III carboxy-lyase | 4 H+ + UroporphyrinogenIII → 4 CO2 + CoproporphyrinogenIII | cytosol | 4.1.1.37 | peg.3910 | -
Coproporphyrinogen:oxygen oxidoreductase(decarboxylating) | O2 + 2 H+ + CoproporphyrinogenIII → 2 H2O + 2 CO2 + ProtoporphyrinogenIX | cytosol | 1.3.3.3 | peg.2404 | -
coproporphyrinogen-III:S-adenosyl-L-methionine | 2 S-Adenosyl-L-methionine + CoproporphyrinogenIII → 2 CO2 + 2 L-Methionine + ProtoporphyrinogenIX + 2 5'-Deoxyadenosine | cytosol | 1.3.99.22 | peg.3787 | -
L-glutamate-semialdehyde: NADP+ | NADPH + H+ + L-Glutamyl-tRNA-Glu → NADP + L-Glutamate1-semialdehyde + tRNA-Glu | cytosol | 1.2.1.70 | peg.1196 | -
L-Glutamate:tRNA(Glu) ligase (AMP-forming) | ATP + L-Glutamate + H+ + tRNA-Glu → PPi + AMP + L-Glutamyl-tRNA-Glu | cytosol | 6.1.1.17 | peg.2371 | -

Genes: peg.1967, peg.1966, peg.1257, peg.2404, peg.3787, peg.471, peg.123, peg.155, peg.1196, peg.2371, peg.425, peg.3730, peg.1965, peg.366, peg.639, peg.3303, peg.3728, peg.3729, peg.3910